bile acid 7alpha-dehydroxylation in an organism or community that the file does not name
Subsystem of B_producta (DriesClose/Validation-PaRMMoSaHN), a genome-scale metabolic model of an organism or community that the file does not name. It holds 10 reactions and 11 genes.

1. 3alpha-Hydroxy-5beta-cholanate:NAD+ oxidoreductase, EC 1.1.1.52
   NAD + Lithocholate <-> H+ + NADH + 3-Oxo-5beta-cholanate  (cytosol)
   Genes: OCPOBL_03325 or OCPOBL_15240 or OCPOBL_19790
   KEGG R04139; MetaNetX MNXR108682

2. 3,7,12-trioxo-5beta-cholanate dehydrogenase, EC 1.1.1.52
   NAD + Cholate <-> H+ + NADH + (5beta,7alpha,12alpha)-7,12-dihydroxy-3-oxocholan-24-oate  (cytosol)
   Genes: OCPOBL_03325 or OCPOBL_19790

3. BAIAEUBSP-RXN, EC 1.1.1.395
   NAD + Choloyl-CoA <-> 2 H+ + NADH + 3-dehydrocholoyl-CoA  (cytosol)
   Genes: OCPOBL_03325

4. BAI3OXO-OXRED-RXN, EC 1.3.1.115
   NAD + 3-dehydrocholoyl-CoA -> H+ + NADH + 3-dehydro-delta4-choloyl-CoA  (cytosol)
   Genes: OCPOBL_01400 or OCPOBL_02050 or OCPOBL_09800 or OCPOBL_15855 or OCPOBL_18790 or OCPOBL_25325

5. rxn43871_c0, EC 1.3.1.114
   H+ + NADH + 12-alpha-hydroxy-3 oxochol-4-enoate -> NAD + (5beta,12alpha)-12-hydroxy-3-oxocholan-24-oate  (cytosol)
   Genes: OCPOBL_06180 or OCPOBL_08115

6. 3alpha-hydroxycholanate dehydrogenase (NAD+) utilizing DCA
   NAD + Deoxycholate <-> H+ + NADH + (5beta,12alpha)-12-hydroxy-3-oxocholan-24-oate  (cytosol)
   Genes: OCPOBL_03325 or OCPOBL_15240 or OCPOBL_19790

7. 3-hydroxy bile acid-CoA-ester 3-dehydrogenase, EC 1.1.1.395
   NAD + Chenodeoxycholoyl-CoA <-> 2 H+ + NADH + 3-dehydrochenodeoxycholoyl-CoA  (cytosol)
   Genes: OCPOBL_03325

8. 3-oxocholoyl-CoA 4-desaturase, EC 1.3.1.115
   NAD + 3-dehydrochenodeoxycholoyl-CoA <-> H+ + NADH + 7alpha-hydroxy-3-oxochol-4-en-24-oyl-CoA  (cytosol)
   Genes: OCPOBL_01400 or OCPOBL_02050 or OCPOBL_09800 or OCPOBL_15855 or OCPOBL_18790 or OCPOBL_25325

9. 3-alpha hydroxysteroid dehydrogenase, NAD+ dependent, EC 1.1.1.52
   NAD [cytosol] + Cholate [extracellular space] <-> H+ [cytosol] + NADH [cytosol] + (5beta,7alpha,12alpha)-7,12-dihydroxy-3-oxocholan-24-oate [extracellular space]
   Genes: OCPOBL_03325 or OCPOBL_19790

10. 3-dehydro-bile acid Δ4,6-reductase, EC 1.3.1.114
   H+ + NADH + 3-oxochol-4-en-24-oate-c0 -> NAD + 3-Oxo-5beta-cholanate  (cytosol)
   Genes: OCPOBL_06180 or OCPOBL_08115